Polyprenyl Metabolism in Mycobacterium tuberculosis H37Rv
Subsystem of M_tuberculosis_iNJ661m (ankueken/network_reduction_by_balanced_complexes), a genome-scale metabolic model of Mycobacterium tuberculosis H37Rv. It holds 6 reactions and 2 genes.
The model file names no subsystems; reactions are grouped by the subsystem or pathway that their identifiers have in BiGG, VMH, KEGG or MetaCyc, so a group may be only a fragment of its pathway.

1. Decaprenyl diphosphate synthase (DCPDPS)
   Farnesyl-diphosphate + 7 Isopentenyl-diphosphate -> E-E-E-E-E-E-E-Z-Z-Decaprenyl-diphosphate + 7 Diphosphate  (cytoplasm)

2. decaprenyl diphosphatase (DCPDP)
   E-E-E-E-E-E-E-Z-Z-Decaprenyl-diphosphate + H2O -> E-E-E-E-E-E-E-Z-Z-decaprenyl-phosphate + H + Phosphate  (cytoplasm)
   Genes: Rv2136c

3. undecaprenyl diphosphate synthase (UDPDPS2)
   E-E-E-E-E-E-E-Z-Z-Decaprenyl-diphosphate + Isopentenyl-diphosphate -> Diphosphate + Undecaprenyl-diphosphate  (cytoplasm)
   Genes: Rv2361c

4. decaprenyl synthase (DPPS), EC 2.5.1.91
   Farnesyl-diphosphate + 7 Isopentenyl-diphosphate -> all-trans-Decaprenyl-diphosphate + 7 Diphosphate  (cytoplasm)

5. undecaprenyl diphosphate synthase (UDPDPS)
   all-trans-Decaprenyl-diphosphate + Isopentenyl-diphosphate -> Diphosphate + Undecaprenyl-diphosphate  (cytoplasm)
   Genes: Rv2361c

6. 2C methyl D erythritol 2 4 cyclodiphosphate dehydratase (MECDPDH)
   2-C-methyl-D-erythritol-2-4-cyclodiphosphate + H -> 1-hydroxy-2-methyl-2-E-butenyl-4-diphosphate + H2O  (cytoplasm)